TBhypo680_SEED_model (celawson87/reverseEcology): Phenylalanine, tyrosine and tryptophan biosynthesis
Organism: an organism or community that the file does not name
13 reactions and 13 genes.
The model file names no subsystems; reactions are grouped by the subsystem or pathway that their identifiers have in BiGG, VMH, KEGG or MetaCyc, so a group may be only a fragment of its pathway.

reaction | equation | compartment | EC | gene rule | PMID
rxn01332_c0: Phosphoenolpyruvate:D-erythrose-4-phosphate | D-Erythrose4-phosphate + H2O + Phosphoenolpyruvate -> DAHP + H+ + Phosphate | cytosol_0 | 2.5.1.54 | unknown genes and kb|g.261671.CDS.428 | -
rxn02212_c0: 2-Dehydro-3-deoxy-D-arabino-heptonate 7-phosphate phosphate-lyase | DAHP -> H+ + 5-Dehydroquinate + Phosphate | cytosol_0 | 4.6.1.3 | kb|g.261671.CDS.897 | -
rxn02213_c0: 3-Dehydroquinate hydro-lyase | 5-Dehydroquinate -> H2O + 3-Dehydroshikimate | cytosol_0 | 4.2.1.10 | kb|g.261671.CDS.896 | -
rxn01740_c0: Shikimate:NADP+ 5-oxidoreductase | NADP + Shikimate <-> H+ + 3-Dehydroshikimate + NADPH | cytosol_0 | 1.1.1.25 | kb|g.261671.CDS.900 | -
rxn02507_c0: 1-(2-Carboxyphenylamino)-1-deoxy-D-ribulose-5-phosphate | H+ + 1-(2-carboxyphenylamino)-1-deoxyribulose 5-phosphate -> Indoleglycerol phosphate + H2O + CO2 | cytosol_0 | 4.1.1.48 | kb|g.261671.CDS.1038 | -
rxn01682_c0: (1S,2R)-1-C-(indol-3-yl)glycerol 3-phosphate | Indoleglycerol phosphate <-> Glyceraldehyde3-phosphate + indol | cytosol_0 | 4.2.1.20 | kb|g.261671.CDS.1036 and kb|g.261671.CDS.1037 | -
rxn00474_c0: L-Serine hydro-lyase (adding indoleglycerol-phosphate) | indol + L-Serine -> L-Tryptophan + H2O | cytosol_0 | 4.2.1.20 | kb|g.261671.CDS.1036 and kb|g.261671.CDS.1037 | -
rxn01000_c0: Prephenate hydro-lyase (decarboxylating) | Prephenate + H+ -> H2O + CO2 + Phenylpyruvate | cytosol_0 | 4.2.1.91 | kb|g.261671.CDS.1016 | -
rxn02476_c0: Phosphoenolpyruvate:3-phosphoshikimate | 3-phosphoshikimate + Phosphoenolpyruvate <-> 5-O--1-Carboxyvinyl-3-phosphoshikimate + H+ + Phosphate | cytosol_0 | 2.5.1.19 | kb|g.261671.CDS.367 | -
rxn01255_c0: 5-O-(1-Carboxyvinyl)-3-phosphoshikimate phosphate-lyase | 5-O--1-Carboxyvinyl-3-phosphoshikimate -> H+ + Phosphate + Chorismate | cytosol_0 | 4.2.3.5 | kb|g.261671.CDS.899 | -
rxn00726_c0: Chorismate pyruvate-lyase (amino-accepting) | NH3 + Chorismate -> H+ + Pyruvate + H2O + Anthranilate | cytosol_0 | 4.1.3.27 | kb|g.261671.CDS.1019 and kb|g.261671.CDS.1040 | -
rxn00791_c0: N-(5-Phospho-D-ribosyl)anthranilate:pyrophosphate | Anthranilate + PRPP -> N-5-phosphoribosyl-anthranilate + PPi | cytosol_0 | 2.4.2.18 | kb|g.261671.CDS.611 | -
rxn00727_c0: Chorismate pyruvate-lyase (amino-accepting) | L-Glutamine + Chorismate -> H+ + Pyruvate + L-Glutamate + Anthranilate | cytosol_0 | 4.1.3.27 | kb|g.261671.CDS.1019 and kb|g.261671.CDS.1040 | -

Genes: kb|g.261671.CDS.897, kb|g.261671.CDS.428, kb|g.261671.CDS.1036, kb|g.261671.CDS.1037, kb|g.261671.CDS.1038, kb|g.261671.CDS.896, kb|g.261671.CDS.1016, kb|g.261671.CDS.1019, kb|g.261671.CDS.1040, kb|g.261671.CDS.899, kb|g.261671.CDS.367, kb|g.261671.CDS.900, kb|g.261671.CDS.611